Glutamate metabolism in Escherichia coli KTE42
Subsystem of AGORA2 Escherichia coli KTE42, a genome-scale metabolic model of Escherichia coli KTE42, version 2.01. It holds 12 reactions and 21 genes.

reaction | equation | compartment | EC | gene rule | PMID
D-Glutamate hydro-lyase (cyclizing) | D-Glutamate ⇌ 5-Oxo-D-proline + H2O | cytosol | - | WGE_RS06145 | -
glutamate racemase | D-Glutamate ⇌ L-glutamate | cytosol | 5.1.1.3 | 1169359.3.281.peg | -
4-aminobutyrate transaminase | 4-Aminobutanoate + 2-Oxoglutarate ⇌ L-glutamate + Succinic semialdehyde | cytosol | 2.6.1.19 | WGE_RS12420 or WGE_RS06000 | -
L-Alanine Transaminase | 2-Oxoglutarate + L-alanine ⇌ L-glutamate + Pyruvate | cytosol | 2.6.1.2 | 1169359.3.3155.peg | -
ATP:L-glutamate 1-phosphotransferase | ATP + L-glutamate + H+ ⇌ ADP + L-Glutamyl 1-phosphate | cytosol | - | WGE_RS04580 or WP_000111269.1 | -
Glutamine Synthetase | ATP + L-glutamate + Ammonium → ADP + L-glutamine + H+ + phosphate | cytosol | 6.3.1.2 | 1169359.3.170_18.peg | -
glutaminase | L-glutamine + H2O → L-glutamate + Ammonium | cytosol | 1.4.1.13, 1.4.7.1, 3.5.1.2, 3.5.1.38, 4.3.3.6, 6.3.4.2, 6.3.5.2, 6.3.5.4, 6.3.5.5 | 1169359.3.1292.peg or 1169359.3.2301.peg | -
Glutamate Decarboxylase | L-glutamate + H+ → 4-Aminobutanoate + CO2 | cytosol | 4.1.1.15 | (WGE_RS11625 or WGE_RS01695) or (WP_000978651.1 or WP_001300904.1) | -
L-Glutamate:NADP+ oxidoreductase (transaminating) | 2 L-glutamate + NADP+ ⇌ 2-Oxoglutarate + L-glutamine + H+ + NADPH | cytosol | 1.4.1.13 | WGE_RS03145 and (WGE_RS06085 or WGE_RS03140) | -
glutamate synthase (NADH2) | 2-Oxoglutarate + L-glutamine + H+ + NADH → 2 L-glutamate + NAD+ | cytosol | 1.4.1.13 | 1169359.3.3308_2.peg or 1169359.3.4093_1.peg or 1169359.3.4094_2.peg | -
1-pyrroline-5-carboxylate dehydrogenase | 1-Pyrroline-5-carboxylate + 2 H2O + NAD+ → L-glutamate + H+ + NADH | cytosol | 1.5.1.12 | WGE_RS13705 | -
1-pyrroline-5-carboxylate dehydrogenase | L-Glutamate 5-semialdehyde + H2O + NAD+ → L-glutamate + 2 H+ + NADH | cytosol | 1.5.1.12 | WGE_RS13705 | -